sucrose degradation III (sucrose invertase) in an organism or community that the file does not name
Subsystem of BH (cumbof/muODE), a genome-scale metabolic model of an organism or community that the file does not name. It holds 47 reactions and 7 genes.

- H2O + Sucrose -> D-Glucose + D-Fructose in the cytosol. sucrose glucohydrolase (EC 3.2.1.26, 3.2.1.48), encoded by CP136423_1_2382 or CP136423_1_477 or CP136423_1_794 or CP136423_1_901 or CP136423_1_935.
- D-Glucose + ATP -> H+ + ADP + D-glucose-6-phosphate in the cytosol. ATP:D-glucose 6-phosphotransferase (EC 2.7.1.1, 2.7.1.2), encoded by CP136423_1_658.
- D-glucose-6-phosphate <-> D-fructose-6-phosphate in the cytosol. D-glucose-6-phosphate aldose-ketose-isomerase (EC 5.3.1.9), encoded by CP136423_1_304.
- beta-D-Glucose 6-phosphate <-> D-fructose-6-phosphate in the cytosol. beta-D-Glucose 6-phosphate ketol-isomerase (EC 5.3.1.9), encoded by CP136423_1_304.
- D-glucose-6-phosphate <-> beta-D-Glucose 6-phosphate in the cytosol. alpha-D-Glucose 6-phosphate ketol-isomerase (EC 5.3.1.9), encoded by CP136423_1_304.
- D-Glucose + ITP -> H+ + D-glucose-6-phosphate + IDP in the cytosol. ITP:D-glucose 6-phosphotransferase (EC 2.7.1.1, 2.7.1.2), encoded by CP136423_1_658.
- D-Glucose + dATP -> H+ + D-glucose-6-phosphate + dADP in the cytosol. dATP:D-glucose 6-phosphotransferase (EC 2.7.1.1, 2.7.1.2), encoded by CP136423_1_658.
- ATP + D-Fructose -> H+ + ADP + D-fructose-6-phosphate in the cytosol. ATP:D-fructose 6-phosphotransferase (EC 2.7.1.1, 2.7.1.2), encoded by CP136423_1_658.
- ITP + D-Fructose -> H+ + IDP + D-fructose-6-phosphate in the cytosol. ITP:D-fructose 6-phosphotransferase (EC 2.7.1.1, 2.7.1.2), encoded by CP136423_1_658.
- D-Fructose + dATP -> H+ + D-fructose-6-phosphate + dADP in the cytosol. dATP:D-fructose 6-phosphotransferase (EC 2.7.1.1, 2.7.1.2), encoded by CP136423_1_658.
- ATP + D-Fructose -> H+ + ADP + 6-O-phosphonato-beta-D-fructofuranose in the cytosol. ATP:D-fructose 6-phosphotransferase (EC 2.7.1.1, 2.7.1.2), encoded by CP136423_1_658.
- 6-O-phosphonato-alpha-D-glucopyranose <-> 6-O-phosphonato-beta-D-fructofuranose in the cytosol. alpha-D-Glucose 6-phosphate ketol-isomerase (EC 5.3.1.9), encoded by CP136423_1_304.
- ITP + D-Fructose -> H+ + IDP + 6-O-phosphonato-beta-D-fructofuranose in the cytosol. ITP:D-fructose 6-phosphotransferase (EC 2.7.1.1, 2.7.1.2), encoded by CP136423_1_658.
- D-Fructose + dATP -> H+ + dADP + 6-O-phosphonato-beta-D-fructofuranose in the cytosol. dATP:D-fructose 6-phosphotransferase (EC 2.7.1.1, 2.7.1.2), encoded by CP136423_1_658.
- ATP + D-Mannose -> H+ + ADP + D-mannose-6-phosphate in the cytosol. ATP:D-mannose 6-phosphotransferase (EC 2.7.1.1, 2.7.1.2), encoded by CP136423_1_658.
- ITP + D-Mannose -> H+ + IDP + D-mannose-6-phosphate in the cytosol. ITP:D-mannose 6-phosphotransferase (EC 2.7.1.1, 2.7.1.2), encoded by CP136423_1_658.
- dATP + D-Mannose -> H+ + dADP + D-mannose-6-phosphate in the cytosol. dATP:D-mannose 6-phosphotransferase (EC 2.7.1.1, 2.7.1.2), encoded by CP136423_1_658.
- beta-D-Glucose + ATP -> H+ + ADP + beta-D-Glucose 6-phosphate in the cytosol. ATP:beta-D-glucose 6-phosphotransferase (EC 2.7.1.1, 2.7.1.2), encoded by CP136423_1_658.
- ATP + GLUM -> H+ + ADP + D-Glucosamine phosphate in the cytosol. ATP:D-glucosamine 6-phosphotransferase (EC 2.7.1.1, 2.7.1.2), encoded by CP136423_1_658.
- ITP + GLUM -> H+ + IDP + D-Glucosamine phosphate in the cytosol. ITP:D-glucosamine 6-phosphotransferase (EC 2.7.1.1, 2.7.1.2), encoded by CP136423_1_658.
- dATP + GLUM -> H+ + D-Glucosamine phosphate + dADP in the cytosol. dATP:D-glucosamine 6-phosphotransferase (EC 2.7.1.1, 2.7.1.2), encoded by CP136423_1_658.
- H2O + Melitose -> D-Fructose + Melibiose in the cytosol. Raffinose fructohydrolase (EC 3.2.1.26, 3.2.1.48), encoded by CP136423_1_901.
- ATP + D-Hexose -> ADP + D-Hexose 6-phosphate in the cytosol. ATP:D-hexose 6-phosphotransferase (EC 2.7.1.1, 2.7.1.2), encoded by CP136423_1_658.
- ITP + D-Hexose -> IDP + D-Hexose 6-phosphate in the cytosol. ITP:D-hexose 6-phosphotransferase (EC 2.7.1.1, 2.7.1.2), encoded by CP136423_1_658.
- dATP + D-Hexose -> dADP + D-Hexose 6-phosphate in the cytosol. dATP:D-hexose 6-phosphotransferase (EC 2.7.1.1, 2.7.1.2), encoded by CP136423_1_658.
- ATP + Sorbitol -> H+ + ADP + Sorbitol 6-phosphate in the cytosol. ATP:D-hexose 6-phosphotransferase (EC 2.7.1.1, 2.7.1.2), encoded by CP136423_1_658.
- ITP + Sorbitol -> H+ + IDP + Sorbitol 6-phosphate in the cytosol. ITP:D-hexose 6-phosphotransferase (EC 2.7.1.1, 2.7.1.2), encoded by CP136423_1_658.
- Sorbitol + dATP -> H+ + dADP + Sorbitol 6-phosphate in the cytosol. dATP:D-hexose 6-phosphotransferase (EC 2.7.1.1, 2.7.1.2), encoded by CP136423_1_658.
- H2O + Stachyose -> D-Fructose + Manninotriose in the cytosol. Stachyose fructohydrolase (EC 3.2.1.26, 3.2.1.48), encoded by CP136423_1_901.
- H2O + 6-Phosphosucrose -> D-glucose-6-phosphate + D-Fructose in the cytosol. Sucrose 6-phosphate fructohydrolase (EC 3.2.1.26, 3.2.1.48), encoded by CP136423_1_901.
- beta-D-Glucose + ITP -> H+ + IDP + beta-D-Glucose 6-phosphate in the cytosol. ITP:D-glucose 6-phosphotransferase (EC 2.7.1.1, 2.7.1.2), encoded by CP136423_1_658.
- H2O + Sucrose -> ALPHA-D-GLUCOSE + FRUCTOSE in the cytosol. sucrose alpha-glucohydrolase (EC 3.2.1.26, 3.2.1.48), encoded by CP136423_1_901.
- ITP + ALPHA-D-GLUCOSE -> H+ + IDP + 6-O-phosphonato-alpha-D-glucopyranose in the cytosol. ITP:D-glucose 6-phosphotransferase (EC 2.7.1.1, 2.7.1.2), encoded by CP136423_1_658.
- dATP + ALPHA-D-GLUCOSE -> H+ + dADP + 6-O-phosphonato-alpha-D-glucopyranose in the cytosol. dATP:D-glucose 6-phosphotransferase (EC 2.7.1.1, 2.7.1.2), encoded by CP136423_1_658.
- ATP + ALPHA-D-GLUCOSE -> H+ + ADP + 6-O-phosphonato-alpha-D-glucopyranose in the cytosol. ATP:alpha-D-glucose 6-phosphotransferase (EC 2.7.1.1, 2.7.1.2), encoded by CP136423_1_658.
- ATP + FRUCTOSE -> H+ + ADP + 6-O-phosphonato-beta-D-fructofuranose in the cytosol. ATP:D-fructose 6-phosphotransferase (EC 2.7.1.1, 2.7.1.2), encoded by CP136423_1_658.
- beta-D-Glucose + dATP -> H+ + dADP + beta-D-Glucose 6-phosphate in the cytosol. dATP:D-glucose 6-phosphotransferase (EC 2.7.1.1, 2.7.1.2), encoded by CP136423_1_658.
- ATP + ALPHA-D-MANNOSE -> H+ + ADP + D-mannose-6-phosphate in the cytosol. ATP:D-mannose 6-phosphotransferase (EC 2.7.1.1, 2.7.1.2), encoded by CP136423_1_658.
- ATP + beta-D-Mannose -> H+ + ADP + D-mannose-6-phosphate in the cytosol. ATP:D-mannose 6-phosphotransferase (EC 2.7.1.1, 2.7.1.2), encoded by CP136423_1_658.
- ITP + ALPHA-D-MANNOSE -> H+ + IDP + D-mannose-6-phosphate in the cytosol. ITP:D-mannose 6-phosphotransferase (EC 2.7.1.1, 2.7.1.2), encoded by CP136423_1_658.
- ITP + beta-D-Mannose -> H+ + IDP + D-mannose-6-phosphate in the cytosol. ITP:D-mannose 6-phosphotransferase (EC 2.7.1.1, 2.7.1.2), encoded by CP136423_1_658.
- dATP + ALPHA-D-MANNOSE -> H+ + dADP + D-mannose-6-phosphate in the cytosol. dATP:D-mannose 6-phosphotransferase (EC 2.7.1.1, 2.7.1.2), encoded by CP136423_1_658.
- dATP + beta-D-Mannose -> H+ + dADP + D-mannose-6-phosphate in the cytosol. dATP:D-mannose 6-phosphotransferase (EC 2.7.1.1, 2.7.1.2), encoded by CP136423_1_658.
- ATP + beta-D-Glucosamine -> H+ + ADP + D-Glucosamine phosphate in the cytosol. ATP:D-glucosamine 6-phosphotransferase (EC 2.7.1.1, 2.7.1.2), encoded by CP136423_1_658.
- ITP + beta-D-Glucosamine -> H+ + IDP + D-Glucosamine phosphate in the cytosol. ITP:D-glucosamine 6-phosphotransferase (EC 2.7.1.1, 2.7.1.2), encoded by CP136423_1_658.
- dATP + beta-D-Glucosamine -> H+ + D-Glucosamine phosphate + dADP in the cytosol. dATP:D-glucosamine 6-phosphotransferase (EC 2.7.1.1, 2.7.1.2), encoded by CP136423_1_658.
- H2O + 6-Phosphosucrose -> 6-O-phosphonato-alpha-D-glucopyranose + FRUCTOSE in the cytosol. R06102 (EC 3.2.1.26, 3.2.1.48), encoded by CP136423_1_901.

Genes: CP136423_1_658, CP136423_1_304, CP136423_1_2382, CP136423_1_477, CP136423_1_794, CP136423_1_901, CP136423_1_935